Peptide metabolism in Escherichia coli p0305293 3
Subsystem of AGORA2 Escherichia coli p0305293 3, a genome-scale metabolic model of Escherichia coli p0305293 3, version 2.01. It holds 18 reactions and 8 genes.

reaction | equation | compartment | EC | gene rule | PMID
Hydrolysis of L-alanyl-L-aspartate | L-alanyl-L-aspartate + H2O <-> L-alanine + L-aspartate | cytosol | 3.4.11.23 | ECP03052933_RS02550 or ECP03052933_RS25140 or ECP03052933_RS14910 or ECP03052933_RS07035 or ECP03052933_RS03295 or ECP03052933_RS06500 or ECP03052933_RS15570 or (ECP03052933_RS06500 or ECP03052933_RS24835) | -
Hydrolysis of L-alanyl-L-glutamine | L-alanyl-L-glutamine + H2O <-> L-alanine + L-glutamine | cytosol | 3.4.11.23 | ECP03052933_RS02550 or ECP03052933_RS25140 or ECP03052933_RS14910 or ECP03052933_RS07035 or ECP03052933_RS03295 or ECP03052933_RS06500 or ECP03052933_RS15570 or (ECP03052933_RS24835 or ECP03052933_RS06500) | -
Hydrolysis of L-alanyl-L-glutamate | L-alanyl-L-glutamate + H2O <-> L-alanine + L-glutamate | cytosol | 3.4.11.23 | ECP03052933_RS02550 or ECP03052933_RS25140 or ECP03052933_RS14910 or ECP03052933_RS07035 or ECP03052933_RS03295 or ECP03052933_RS06500 or ECP03052933_RS15570 or (ECP03052933_RS06500 or ECP03052933_RS24835) | -
Hydrolysis of L-alanylglycine | L-alanylglycine + H2O <-> L-alanine + Glycine | cytosol | 3.4.11.23 | ECP03052933_RS02550 or ECP03052933_RS25140 or ECP03052933_RS14910 or ECP03052933_RS07035 or ECP03052933_RS03295 or ECP03052933_RS06500 or ECP03052933_RS15570 or (ECP03052933_RS06500 or ECP03052933_RS24835) | -
Hydrolysis of L-alanyl-L-histidine | L-alanyl-L-histidine + H2O <-> L-alanine + L-histidine | cytosol | 3.4.11.23 | ECP03052933_RS02550 or ECP03052933_RS25140 or ECP03052933_RS14910 or ECP03052933_RS07035 or ECP03052933_RS03295 or ECP03052933_RS06500 or ECP03052933_RS15570 or (ECP03052933_RS24835 or ECP03052933_RS06500) | -
Hydrolysis of L-alanyl-L-leucine | L-alanyl-L-leucine + H2O <-> L-alanine + L-leucine | cytosol | 3.4.11.23 | ECP03052933_RS02550 or ECP03052933_RS25140 or ECP03052933_RS14910 or ECP03052933_RS07035 or ECP03052933_RS03295 or ECP03052933_RS06500 or ECP03052933_RS15570 or (ECP03052933_RS24835 or ECP03052933_RS06500) | -
Hydrolysis of L-alanyl-L-threonine | L-alanyl-L-threonine + H2O <-> L-alanine + L-threonine | cytosol | 3.4.11.23 | ECP03052933_RS02550 or ECP03052933_RS25140 or ECP03052933_RS14910 or ECP03052933_RS07035 or ECP03052933_RS03295 or ECP03052933_RS06500 or ECP03052933_RS15570 or (ECP03052933_RS24835 or ECP03052933_RS06500) | -
Hydrolysis of L-methionyl-L-alanine | H2O + L-methionyl-L-alanine <-> L-alanine + L-methionine | cytosol | 3.4.11.23 | ECP03052933_RS02550 or ECP03052933_RS25140 or ECP03052933_RS14910 or ECP03052933_RS07035 or ECP03052933_RS03295 or ECP03052933_RS06500 or ECP03052933_RS15570 or (ECP03052933_RS24835 or ECP03052933_RS06500) | -
Hydrolysis of Glycyl-L-methionine | Glycyl-L-methionine + H2O <-> Glycine + L-methionine | cytosol | 3.4.11.23 | ECP03052933_RS02550 or ECP03052933_RS25140 or ECP03052933_RS14910 or ECP03052933_RS07035 or ECP03052933_RS03295 or ECP03052933_RS06500 or ECP03052933_RS15570 or (ECP03052933_RS06500 or ECP03052933_RS24835) | -
Hydrolysis of Glycyl-L-asparagine | Glycyl-L-asparagine + H2O <-> L-asparagine + Glycine | cytosol | 3.4.11.23 | ECP03052933_RS02550 or ECP03052933_RS25140 or ECP03052933_RS14910 or ECP03052933_RS07035 or ECP03052933_RS03295 or ECP03052933_RS06500 or ECP03052933_RS15570 or (ECP03052933_RS24835 or ECP03052933_RS06500) | -
Hydrolysis of Glycyl-L-aspartate | Glycyl-L-aspartate + H2O <-> L-aspartate + Glycine | cytosol | 3.4.11.23 | ECP03052933_RS02550 or ECP03052933_RS25140 or ECP03052933_RS14910 or ECP03052933_RS07035 or ECP03052933_RS03295 or ECP03052933_RS06500 or ECP03052933_RS15570 or (ECP03052933_RS24835 or ECP03052933_RS06500) | -
Hydrolysis of Glycyl-L-glutamine | Glycyl-L-glutamine + H2O <-> L-glutamine + Glycine | cytosol | 3.4.11.23 | ECP03052933_RS02550 or ECP03052933_RS25140 or ECP03052933_RS14910 or ECP03052933_RS07035 or ECP03052933_RS03295 or ECP03052933_RS06500 or ECP03052933_RS15570 or (ECP03052933_RS06500 or ECP03052933_RS24835) | -
Hydrolysis of Glycyl-L-glutamate | Glycyl-L-glutamate + H2O <-> L-glutamate + Glycine | cytosol | 3.4.11.23 | ECP03052933_RS02550 or ECP03052933_RS25140 or ECP03052933_RS14910 or ECP03052933_RS07035 or ECP03052933_RS03295 or ECP03052933_RS06500 or ECP03052933_RS15570 or (ECP03052933_RS06500 or ECP03052933_RS24835) | -
Hydrolysis of Glycylleucine | Glycylleucine + H2O <-> Glycine + L-leucine | cytosol | 3.4.11.2 | ECP03052933_RS02550 or ECP03052933_RS25140 or ECP03052933_RS14910 or ECP03052933_RS07035 or ECP03052933_RS03295 or ECP03052933_RS06500 or ECP03052933_RS15570 or (ECP03052933_RS24835 or ECP03052933_RS06500) | -
Hydrolysis of Glycylphenylalanine | Glycylphenylalanine + H2O <-> Glycine + L-phenylalanine | cytosol | 3.4.11.2 | ECP03052933_RS02550 or ECP03052933_RS25140 or ECP03052933_RS14910 or ECP03052933_RS07035 or ECP03052933_RS03295 or ECP03052933_RS06500 or ECP03052933_RS15570 or (ECP03052933_RS06500 or ECP03052933_RS24835) | -
Hydrolysis of Prolylglycine | Glycylproline + H2O <-> Glycine + L-proline | cytosol | 3.4.13.18 | ECP03052933_RS02550 or ECP03052933_RS25140 or ECP03052933_RS14910 or ECP03052933_RS07035 or ECP03052933_RS03295 or ECP03052933_RS06500 or ECP03052933_RS15570 or (ECP03052933_RS06500 or ECP03052933_RS24835) | -
Hydrolysis of Glycyl-L-tyrosine | Glycyl-L-tyrosine + H2O <-> Glycine + L-tyrosine | cytosol | 3.4.11.23 | ECP03052933_RS02550 or ECP03052933_RS25140 or ECP03052933_RS14910 or ECP03052933_RS07035 or ECP03052933_RS03295 or ECP03052933_RS06500 or ECP03052933_RS15570 or (ECP03052933_RS06500 or ECP03052933_RS24835) | -
Gly-Cys aminopeptidase | Gly-Cys + H2O -> L-cysteine + Glycine | cytosol | - | ECP03052933_RS02550 or ECP03052933_RS25140 or ECP03052933_RS14910 or ECP03052933_RS07035 or ECP03052933_RS03295 or ECP03052933_RS06500 or ECP03052933_RS15570 or (ECP03052933_RS06500 or ECP03052933_RS24835) | -

Genes: ECP03052933_RS02550, ECP03052933_RS25140, ECP03052933_RS14910, ECP03052933_RS07035, ECP03052933_RS03295, ECP03052933_RS06500, ECP03052933_RS15570, ECP03052933_RS24835